Lactobacillus_rhamnosus_GG_SEED_model (chan-csu/modelEcnLggExoMetabolomes): mycolic acid synthesis | Fatty Acid Biosynthesis FASII
Organism: Lacticaseibacillus rhamnosus GG
39 reactions and 4 genes.

reaction | equation | compartment | EC | gene rule | PMID
3OAR160: (3R)-3-Hydroxypalmitoyl-[acyl-carrier-protein]:NADP+ oxidoreductase | NADP + R-3-hydroxypalmitoyl-acyl-carrierprotein- <-> H+ + NADPH + 3-oxohexadecanoyl-acp | cytosol | 1.1.1.100, 2.3.1.85, 2.3.1.86 | LGG_RS13020 or LGG_RS10185 or LGG_RS04245 | -
3OAR60: (3R)-3-Hydroxyhexanoyl-[acyl-carrier-protein]:NADP+ oxidoreductase | NADP + D-3-Hydroxyhexanoyl-[acp] <-> H+ + NADPH + 3-Oxohexanoyl-[acp] | cytosol | 1.1.1.100, 2.3.1.85, 2.3.1.86 | LGG_RS13020 or LGG_RS10185 or LGG_RS04245 | -
3OAR100: (3R)-3-Hydroxydecanoyl-[acyl-carrier-protein]:NADP+ oxidoreductase | NADP + (R)-3-Hydroxydecanoyl-[acyl-carrier protein] <-> H+ + NADPH + 3-oxodecanoyl-acp | cytosol | 1.1.1.100, 2.3.1.85, 2.3.1.86 | LGG_RS13020 or LGG_RS10185 or LGG_RS04245 | -
HBUR1: (3R)-3-Hydroxybutanoyl-[acyl-carrier protein]:NADP+ oxidoreductase | NADP + (R)-3-Hydroxybutanoyl-[acyl-carrier protein] <-> H+ + NADPH + Acetoacetyl-ACP | cytosol | 1.1.1.100, 2.3.1.85, 2.3.1.86 | LGG_RS13020 or LGG_RS10185 or LGG_RS04245 | -
3OAR120: (3R)-3-Hydroxydodecanoyl-[acyl-carrier-protein]:NADP+ oxidoreductase | NADP + D-3-Hydroxydodecanoyl-[acp] <-> H+ + NADPH + 3-oxododecanoyl-acp | cytosol | 1.1.1.100, 2.3.1.85, 2.3.1.86 | LGG_RS13020 or LGG_RS10185 or LGG_RS04245 | -
3OAR80: (3R)-3-Hydroxyoctanoyl-[acyl-carrier-protein]:NADP+ oxidoreductase | NADP + (R)-3-Hydroxyoctanoyl-[acyl-carrier protein] <-> H+ + NADPH + 3-oxooctanoyl-acp | cytosol | 1.1.1.100, 2.3.1.85, 2.3.1.86 | LGG_RS13020 or LGG_RS10185 or LGG_RS04245 | -
3OAR140: (3R)-3-Hydroxytetradecanoyl-[acyl-carrier-protein]:NADP+ | NADP + HMA <-> H+ + NADPH + 3-oxotetradecanoyl-acp | cytosol | 1.1.1.100, 2.3.1.85, 2.3.1.86 | LGG_RS13020 or LGG_RS10185 or LGG_RS04245 | -
rxn05360: 4-methyl-3-oxo-hexanoyl-ACP:NADP+ oxidoreductase | H+ + NADPH + 4-methyl-3-oxo-hexanoyl-ACP <-> NADP + 4-methyl-3-hydroxy-hexanoyl-ACP | cytosol | 1.1.1.0 | LGG_RS13020 or LGG_RS10185 or LGG_RS04245 | -
rxn05364: 6-methyl-3-oxo-octanoyl-ACP:NADP+ oxidoreductase | H+ + NADPH + 6-methyl-3-oxo-octanoyl-ACP <-> NADP + 6-methyl-3-hydroxy-octanoyl-ACP | cytosol | 1.1.1.0 | LGG_RS13020 or LGG_RS10185 or LGG_RS04245 | -
rxn05368: 8-methyl-3-oxo-decanoyl-ACP:NADP+ oxidoreductase | H+ + NADPH + 8-methyl-3-oxo-decanoyl-ACP <-> NADP + 8-methyl-3-hydroxy-decanoyl-ACP | cytosol | 1.1.1.0 | LGG_RS13020 or LGG_RS10185 or LGG_RS04245 | -
rxn05372: 10-methyl-3-oxo-dodecanoyl-ACP:NADP+ oxidoreductase | H+ + NADPH + 10-methyl-3-oxo-dodecanoyl-ACP <-> NADP + 10-methyl-3-hydroxy-dodecanoyl-ACP | cytosol | 1.1.1.0 | LGG_RS13020 or LGG_RS10185 or LGG_RS04245 | -
rxn05376: 12-methyl-3-oxo-tetra-decanoyl-ACP:NADP+ oxidoreductase | H+ + NADPH + 12-methyl-3-oxo-tetra-decanoyl-ACP <-> NADP + 12-methyl-3-hydroxy-tetra-decanoyl-ACP | cytosol | 1.1.1.0 | LGG_RS13020 or LGG_RS10185 or LGG_RS04245 | -
rxn05380: 14-methyl-3-oxo-hexa-decanoyl-ACP:NADP+ oxidoreductase | H+ + NADPH + 14-methyl-3-oxo-hexa-decanoyl-ACP <-> NADP + 14-methyl-3-hydroxy-hexa-decanoyl-ACP | cytosol | 1.1.1.0 | LGG_RS13020 or LGG_RS10185 or LGG_RS04245 | -
rxn05385: 5-methyl-3-oxo-hexanoyl-ACP:NADP+ oxidoreductase | H+ + NADPH + 5-methyl-3-oxo-hexanoyl-ACP <-> NADP + 5-methyl-3-hydroxy-hexanoyl-ACP | cytosol | 1.1.1.0 | LGG_RS13020 or LGG_RS10185 or LGG_RS04245 | -
rxn05389: 7-methyl-3-oxo-octanoyl-ACP:NADP+ oxidoreductase | H+ + NADPH + 7-methyl-3-oxo-octanoyl-ACP <-> NADP + 7-methyl-3-hydroxy-octanoyl-ACP | cytosol | 1.1.1.0 | LGG_RS13020 or LGG_RS10185 or LGG_RS04245 | -
rxn05393: 9-methyl-3-oxo-decanoyl-ACP:NADP+ oxidoreductase | H+ + NADPH + 9-methyl-3-oxo-decanoyl-ACP <-> NADP + 9-methyl-3-hydroxy-decanoyl-ACP | cytosol | 1.1.1.0 | LGG_RS13020 or LGG_RS10185 or LGG_RS04245 | -
rxn05397: 11-methyl-3-oxo-dodecanoyl-ACP:NADP+ oxidoreductase | H+ + NADPH + 11-methyl-3-oxo-dodecanoyl-ACP <-> NADP + 11-methyl-3-hydroxy-dodecanoyl-ACP | cytosol | 1.1.1.0 | LGG_RS13020 or LGG_RS10185 or LGG_RS04245 | -
rxn05401: 13-methyl-3-oxo-tetra-decanoyl-ACP:NADP+ oxidoreductase | H+ + NADPH + 13-methyl-3-oxo-tetra-decanoyl-ACP <-> NADP + 13-methyl-3-hydroxy-tetra-decanoyl-ACP | cytosol | 1.1.1.0 | LGG_RS13020 or LGG_RS10185 or LGG_RS04245 | -
rxn05405: 15-methyl-3-oxo-hexa-decanoyl-ACP:NADP+ oxidoreductase | H+ + NADPH + 15-methyl-3-oxo-hexa-decanoyl-ACP <-> NADP + 15-methyl-3-hydroxy-hexa-decanoyl-ACP | cytosol | 1.1.1.0 | LGG_RS13020 or LGG_RS10185 or LGG_RS04245 | -
rxn05410: 4-methyl-3-oxo-pentanoyl-ACP:NADP+ oxidoreductase | H+ + NADPH + 4-methyl-3-oxo-pentanoyl-ACP <-> NADP + 4-methyl-3-hydroxy-pentanoyl-ACP | cytosol | 1.1.1.0 | LGG_RS13020 or LGG_RS10185 or LGG_RS04245 | -
rxn05414: 6-methyl-3-oxo-heptanoyl-ACP:NADP+ oxidoreductase | H+ + NADPH + 6-methyl-3-oxo-heptanoyl-ACP <-> NADP + 6-methyl-3-hydroxy-heptanoyl-ACP | cytosol | 1.1.1.0 | LGG_RS13020 or LGG_RS10185 or LGG_RS04245 | -
rxn05418: 8-methyl-3-oxo-nonanoyl-ACP:NADP+ oxidoreductase | H+ + NADPH + 8-methyl-3-oxo-nonanoyl-ACP <-> NADP + 8-methyl-3-hydroxy-nonanoyl-ACP | cytosol | 1.1.1.0 | LGG_RS13020 or LGG_RS10185 or LGG_RS04245 | -
rxn05422: 10-methyl-3-oxo-undecanoyl-ACP:NADP+ oxidoreductase | H+ + NADPH + 10-methyl-3-oxo-undecanoyl-ACP <-> NADP + 10-methyl-3-hydroxy-undecanoyl-ACP | cytosol | 1.1.1.0 | LGG_RS13020 or LGG_RS10185 or LGG_RS04245 | -
rxn05426: 12-methyl-3-oxo-tridecanoyl-ACP:NADP+ oxidoreductase | H+ + NADPH + 12-methyl-3-oxo-tridecanoyl-ACP <-> NADP + 12-methyl-3-hydroxy-tridecanoyl-ACP | cytosol | 1.1.1.0 | LGG_RS13020 or LGG_RS10185 or LGG_RS04245 | -
rxn05430: 14-methyl-3-oxo-pentadecanoyl-ACP:NADP+ oxidoreductase | H+ + NADPH + 14-methyl-3-oxo-pentadecanoyl-ACP <-> NADP + 14-methyl-3-hydroxy-pentadecanoyl-ACP | cytosol | 1.1.1.0 | LGG_RS13020 or LGG_RS10185 or LGG_RS04245 | -
rxn05451: 12-methyl-tetra-decanoyl-ACP:[acyl-carrier-protein] transferase | CoA + 12-methyl-tetra-decanoyl-ACP <-> ACP + fa4coa | cytosol | 2.3.1.0 | LGG_RS10190 | -
rxn05358: 2-methylbutanoyl-CoA:[acyl-carrier-protein] transferase | ACP + H+ + 2-Methylbutyryl-CoA <-> CoA + 2-methylbutyryl-ACP | cytosol | 2.3.1.0 | LGG_RS10190 | -
rxn05383: 3-methylbutanoyl-CoA:[acyl-carrier-protein] transferase | ACP + H+ + Isovaleryl-CoA <-> CoA + isovaleryl-ACP | cytosol | 2.3.1.0 | LGG_RS10190 | -
rxn05408: 2-methylpropionyl-CoA:[acyl-carrier-protein] transferase | ACP + Isobutyryl-CoA <-> CoA + isobutyryl-ACP | cytosol | 2.3.1.0 | LGG_RS10190 | -
rxn05452: 14-methyl-hexa-decanoyl-ACP:[acyl-carrier-protein] transferase | CoA + 14-methyl-hexa-decanoyl-ACP <-> ACP + fa12coa | cytosol | 2.3.1.0 | LGG_RS10190 | -
rxn05453: 13-methyl-tetra-decanoyl-ACP:[acyl-carrier-protein] transferase | CoA + 13-methyl-tetra-decanoyl-ACP <-> ACP + fa3coa | cytosol | 2.3.1.0 | LGG_RS10190 | -
rxn05454: 15-methyl-hexa-decanoyl-ACP:[acyl-carrier-protein] transferase | CoA + 15-methyl-hexa-decanoyl-ACP <-> ACP + fa11coa | cytosol | 2.3.1.0 | LGG_RS10190 | -
rxn05455: 12-methyl-tridecanoyl-ACP:[acyl-carrier-protein] transferase | CoA + 12-methyl-tridecanoyl-ACP <-> ACP + fa1coa | cytosol | 2.3.1.0 | LGG_RS10190 | -
rxn05456: 14-methyl-pentadecanoyl-ACP:[acyl-carrier-protein] transferase | CoA + 14-methyl-pentadecanoyl-ACP <-> ACP + fa6coa | cytosol | 2.3.1.0 | LGG_RS10190 | -
FAS1_6_c: tetradecanoyl-ACP:[acyl-carrier-protein] transferase | CoA + Myristoyl-ACP <-> ACP + Myristoyl-CoA | cytosol | 2.3.1.1 | LGG_RS10190 | -
FAS1_7_c: hexadecanoyl-ACP:[acyl-carrier-protein] transferase | CoA + Palmitoyl-ACP <-> ACP + Palmitoyl-CoA | cytosol | 2.3.1.2 | LGG_RS10190 | -
rxn05459: stearyl-ACP:[acyl-carrier-protein] transferase | CoA + stearoyl-[ACP] <-> ACP + strcoa | cytosol | 2.3.1.3 | LGG_RS10190 | -
FAS1_1: malonyl-ACP:[acyl-carrier-protein] transferase | ACP + Malonyl-CoA <-> CoA + Malonyl-acyl-carrierprotein- | cytosol | 2.3.1.0, 2.3.1.39, 2.3.1.85, 2.3.1.86 | LGG_RS10190 | -
rxn05461: 3-Hydroxyoctodecanoyl-ACP:NADP+ oxidoreductase | H+ + NADPH + 3-Oxostearoyl-[ACP] <-> NADP + 3-Hydroxystearoyl-[ACP] | cytosol | 1.1.1.0 | LGG_RS13020 or LGG_RS10185 or LGG_RS04245 | -